Psychrobacter_sp_A1_bc48_testmultiplegenomes (TheMEMOLab/SalmonMicrobialGenomeAtlas_SMGA): Vitamin B6 metabolism
Organism: an organism or community that the file does not name
8 reactions and 6 genes.
The model file names no subsystems; reactions are grouped by the subsystem or pathway that their identifiers have in BiGG, VMH, KEGG or MetaCyc, so a group may be only a fragment of its pathway.

1. ATP pyridoxal 5 phosphotransferase, EC 2.7.1.35
   ATP + Pyridoxal => H+ + ADP + Pyridoxal 5'-phosphate  (cytosol)
   Genes: unknown gene

2. Pyridoxamine 5 phosphate oxygen oxidoreductase deaminating, EC 1.4.3.5
   H2O + O2 + Pyridoxamine 5'-phosphate => Ammonium + Hydrogen peroxide + Pyridoxal 5'-phosphate  (cytosol)
   Genes: Psychrobacter_sp._A1_bc48__testmultiplegenomes.RAST.CDS.1514

3. 4 phospho D erythronate NAD plus 2 oxidoreductase, EC 1.1.1.290
   Nicotinamide adenine dinucleotide + 4-Phospho-D-erythronate <=> H+ + Nicotinamide adenine dinucleotide - reduced + 2-Oxo-3-hydroxy-4-phosphobutanoate  (cytosol)
   Genes: Psychrobacter_sp._A1_bc48__testmultiplegenomes.RAST.CDS.611

4. O Phospho 4 hydroxy L threonine 2 oxoglutarate aminotransferase, EC 2.6.1.52
   2-Oxoglutarate + O-Phospho-4-hydroxy-L-threonine <=> L-Glutamate + 2-Oxo-3-hydroxy-4-phosphobutanoate  (cytosol)
   Genes: Psychrobacter_sp._A1_bc48__testmultiplegenomes.RAST.CDS.1659

5. O Phospho 4 hydroxy L threonine phospho lyase adding water, EC 4.2.3.1
   H2O + O-Phospho-4-hydroxy-L-threonine => Phosphate + 4-Hydroxy-L-threonine  (cytosol)
   Genes: Psychrobacter_sp._A1_bc48__testmultiplegenomes.RAST.CDS.188

6. NAD dependent threonine 4 phosphate dehydrogenase, EC 1.1.1.262
   Nicotinamide adenine dinucleotide + O-Phospho-4-hydroxy-L-threonine <=> H+ + Nicotinamide adenine dinucleotide - reduced + amopbut_L  (cytosol)
   Genes: Psychrobacter_sp._A1_bc48__testmultiplegenomes.RAST.CDS.1606

7. pyridoxine 5 phosphate synthase, EC 2.6.99.2
   1-deoxy-D-xylulose 5-phosphate + 3a2opp => 2 H2O + H+ + Phosphate + Pyridoxine 5'-phosphate  (cytosol)
   Genes: Psychrobacter_sp._A1_bc48__testmultiplegenomes.RAST.CDS.508

8. Pyridoxine 5 phosphate oxygen oxidoreductase, EC 1.4.3.5
   O2 + Pyridoxine 5'-phosphate => Hydrogen peroxide + Pyridoxal 5'-phosphate  (cytosol)
   Genes: Psychrobacter_sp._A1_bc48__testmultiplegenomes.RAST.CDS.1514

Genes: Psychrobacter_sp._A1_bc48__testmultiplegenomes.RAST.CDS.1514, Psychrobacter_sp._A1_bc48__testmultiplegenomes.RAST.CDS.611, Psychrobacter_sp._A1_bc48__testmultiplegenomes.RAST.CDS.1659, Psychrobacter_sp._A1_bc48__testmultiplegenomes.RAST.CDS.188, Psychrobacter_sp._A1_bc48__testmultiplegenomes.RAST.CDS.1606, Psychrobacter_sp._A1_bc48__testmultiplegenomes.RAST.CDS.508